One subsystem of AGORA2 Clostridium indolis DSM 755, a genome-scale metabolic model of Clostridium indolis DSM 755, version 2.01: 11 reactions and 11 genes.

1. acyl-carrier protein synthase, EC 2.7.8.7
   apoprotein + CoA → acyl carrier protein + H+ + adenosine 3,5-bismonophosphate(4-)  (cytosol)
   Genes: g.209340.CDS.368

2. 2 dehydropantoate formaldehyde lyase 3 methyl 2 oxobutanoate forming
   2-Dehydropantoate ⇌ 3-methyl-2-oxobutanoate + formaldehyde  (cytosol)
   Genes: g.209340.CDS.4752

3. 3-methyl-2-oxobutanoate hydroxymethyltransferase, EC 2.1.2.11
   3-methyl-2-oxobutanoate + H2O + 5,10-Methylenetetrahydrofolate → 2-Dehydropantoate + 5,6,7,8-Tetrahydrofolate  (cytosol)
   Genes: g.209340.CDS.4752

4. 2 dehydropantoate 2 reductase, EC 1.1.1.169
   2-Dehydropantoate + H+ + NADPH ⇌ NADP+ + (R)-Pantoate  (cytosol)
   Genes: g.209340.CDS.4852 or (g.209340.CDS.3625 or g.209340.CDS.2251) or (g.209340.CDS.2251 or g.209340.CDS.3625)

5. pantothenate synthase, EC 6.3.2.1
   beta-alanine + ATP + (R)-Pantoate → AMP + H+ + (R)-Pantothenate + Diphosphate  (cytosol)

6. Pantothenate Kinase, EC 2.7.1.33
   ATP + (R)-Pantothenate → D-4-Phosphopantothenate + ADP + H+  (cytosol)
   Genes: g.209340.CDS.4829 or g.209340.CDS.1396

7. Phosphopantothenate-Cysteine Ligase, EC 6.3.2.-, 6.3.2.5
   D-4-Phosphopantothenate + ATP + L-cysteine → N-((R)-4-Phosphopantothenoyl)-L-cysteine + AMP + H+ + Diphosphate  (cytosol)
   Genes: g.209340.CDS.3974

8. Phosphopantothenoylcysteine Decarboxylase, EC 4.1.1.36
   N-((R)-4-Phosphopantothenoyl)-L-cysteine + H+ → CO2 + Pantetheine 4-phosphate  (cytosol)
   Genes: g.209340.CDS.3974 and g.209340.CDS.3974

9. Phosphopantetheine Adenylyltransferase (Ec 2.7.7.3)
   ATP + H+ + Pantetheine 4-phosphate → Dephospho-CoA + Diphosphate  (cytosol)
   Genes: g.209340.CDS.5156 or g.209340.CDS.963

10. Dephospho Coenzyme A Kinase, EC 2.7.1.24
   ATP + Dephospho-CoA → ADP + CoA + H+  (cytosol)
   Genes: g.209340.CDS.5290

11. (R)-4-Phosphopantothenate:L-Cysteine Ligase Ec:6.3.2.5
   D-4-Phosphopantothenate + CTP + L-cysteine → N-((R)-4-Phosphopantothenoyl)-L-cysteine + CMP + H+ + Diphosphate  (cytosol)
   Genes: g.209340.CDS.3974

Genes: g.209340.CDS.4752, g.209340.CDS.368, g.209340.CDS.5290, g.209340.CDS.4852, g.209340.CDS.3625, g.209340.CDS.2251, g.209340.CDS.4829, g.209340.CDS.1396, g.209340.CDS.3974, g.209340.CDS.5156, g.209340.CDS.963

Subsystem: CoA synthesis